A KEGG organism pathway
Organism: Pectobacterium sinaloense (Prokaryotes > Bacteria > Enterobacteria > Pectobacterium)
Genes are placed on KEGG's reference pathway by orthology. The organism may not use every step.
Only part of this genome's gene assignments is listed here.

## Reaction sequence 1 (genes listed for only part of it)
1) L-Aspartate => 4-Phospho-L-aspartate. ATP + L-Aspartate <=> ADP + 4-Phospho-L-aspartate (R00480, EC 2.7.2.4). Catalysed by aspartate kinase: lysC (ACSJGL_00080); bifunctional aspartokinase / homoserine dehydrogenase 1: thrA (ACSJGL_00560).
2) 4-Phospho-L-aspartate => L-Aspartate 4-semialdehyde. L-Aspartate 4-semialdehyde + Orthophosphate + NADP+ <=> 4-Phospho-L-aspartate + NADPH + H+ (R02291, EC 1.2.1.11). Catalysed by aspartate-semialdehyde dehydrogenase: asd (ACSJGL_19875).
3) L-Aspartate 4-semialdehyde => (2S,4S)-4-Hydroxy-2,3,4,5-tetrahydrodipicolinate. Reaction R10147.
4) (2S,4S)-4-Hydroxy-2,3,4,5-tetrahydrodipicolinate => 2,3,4,5-Tetrahydrodipicolinate. 2,3,4,5-Tetrahydrodipicolinate + NAD+ + H2O <=> (2S,4S)-4-Hydroxy-2,3,4,5-tetrahydrodipicolinate + NADH + H+ (R04198, EC 1.17.1.8). Catalysed by 4-hydroxy-tetrahydrodipicolinate reductase: dapB (ACSJGL_00655). Alternatively: 2,3,4,5-Tetrahydrodipicolinate + NADP+ + H2O <=> (2S,4S)-4-Hydroxy-2,3,4,5-tetrahydrodipicolinate + NADPH + H+ (R04199, EC 1.17.1.8). Catalysed by 4-hydroxy-tetrahydrodipicolinate reductase: dapB.
5) 2,3,4,5-Tetrahydrodipicolinate => N-Succinyl-2-L-amino-6-oxoheptanedioate. Succinyl-CoA + 2,3,4,5-Tetrahydrodipicolinate + H2O <=> CoA + N-Succinyl-2-L-amino-6-oxoheptanedioate (R04365, EC 2.3.1.117). Catalysed by 2,3,4,5-tetrahydropyridine-2,6-dicarboxylate N-succinyltransferase: dapD (ACSJGL_13525).
6) N-Succinyl-2-L-amino-6-oxoheptanedioate => N-Succinyl-LL-2,6-diaminoheptanedioate. N-Succinyl-LL-2,6-diaminoheptanedioate + 2-Oxoglutarate <=> N-Succinyl-2-L-amino-6-oxoheptanedioate + L-Glutamate (R04475, EC 2.6.1.17). Catalysed by acetylornithine/N-succinyldiaminopimelate aminotransferase: argD (ACSJGL_20325).
7) N-Succinyl-LL-2,6-diaminoheptanedioate => LL-2,6-Diaminoheptanedioate. N-Succinyl-LL-2,6-diaminoheptanedioate + H2O <=> Succinate + LL-2,6-Diaminoheptanedioate (R02734, EC 3.5.1.18). Catalysed by succinyl-diaminopimelate desuccinylase: dapE (ACSJGL_12540).
8) LL-2,6-Diaminoheptanedioate <=> meso-2,6-Diaminoheptanedioate (R02735, EC 5.1.1.7). Catalysed by diaminopimelate epimerase: dapF (ACSJGL_19745).
9) meso-2,6-Diaminoheptanedioate => L-Lysine. Reaction R00451.

## Reaction sequence 2
1) Carbamoyl phosphate + L-Ornithine => L-Citrulline. Carbamoyl phosphate + L-Ornithine <=> Orthophosphate + L-Citrulline (R01398, EC 2.1.3.3). Catalysed by ornithine carbamoyltransferase: argF (ACSJGL_15960).
2) L-Citrulline + L-Aspartate => N-(L-Arginino)succinate. ATP + L-Citrulline + L-Aspartate <=> AMP + Diphosphate + N-(L-Arginino)succinate (R01954, EC 6.3.4.5). Catalysed by argininosuccinate synthase: argG (ACSJGL_17635).
3) N-(L-Arginino)succinate => L-Arginine + Fumarate. N-(L-Arginino)succinate <=> Fumarate + L-Arginine (R01086, EC 4.3.2.1). Catalysed by argininosuccinate lyase: argH (ACSJGL_17035).

## Reaction sequence 3 (genes listed for only part of it)
1) Oxaloacetate + Acetyl-CoA => Citrate. Reaction R00351.
2) Citrate => Isocitrate. Citrate <=> cis-Aconitate + H2O (R01325, EC 4.2.1.3). Catalysed by aconitate hydratase 2 / 2-methylisocitrate dehydratase: acnB (ACSJGL_01105). Then: Isocitrate <=> cis-Aconitate + H2O (R01900, EC 4.2.1.3). Catalysed by aconitate hydratase 2 / 2-methylisocitrate dehydratase: acnB. Alternatively: Citrate <=> Isocitrate (R01324, EC 4.2.1.3). Catalysed by aconitate hydratase 2 / 2-methylisocitrate dehydratase: acnB.
3) Isocitrate => 2-Oxoglutarate. Isocitrate + NADP+ <=> Oxalosuccinate + NADPH + H+ (R01899, EC 1.1.1.42). Catalysed by isocitrate dehydrogenase: icd (ACSJGL_09345). Then: Oxalosuccinate <=> 2-Oxoglutarate + CO2 (R00268, EC 1.1.1.42). Catalysed by isocitrate dehydrogenase: icd. Alternatively: Isocitrate + NADP+ <=> 2-Oxoglutarate + CO2 + NADPH + H+ (R00267, EC 1.1.1.42). Catalysed by isocitrate dehydrogenase: icd.

## Reaction sequence 4 (genes listed for only part of it)
1) L-Aspartate => 4-Phospho-L-aspartate. Reaction R00480 (lysC, thrA), as in step 1 of reaction sequence 1.
2) 4-Phospho-L-aspartate => L-Aspartate 4-semialdehyde. Reaction R02291 (asd), as in step 2 of reaction sequence 1.
3) L-Aspartate 4-semialdehyde => L-Homoserine. L-Homoserine + NAD+ <=> L-Aspartate 4-semialdehyde + NADH + H+ (R01773, EC 1.1.1.3). Catalysed by bifunctional aspartokinase / homoserine dehydrogenase 1: thrA. Alternatively: L-Homoserine + NADP+ <=> L-Aspartate 4-semialdehyde + NADPH + H+ (R01775, EC 1.1.1.3). Catalysed by bifunctional aspartokinase / homoserine dehydrogenase 1: thrA.
4) L-Homoserine => O-Succinyl-L-homoserine. Reaction R01777.
5) O-Succinyl-L-homoserine => L-Cystathionine. O-Succinyl-L-homoserine + L-Cysteine <=> L-Cystathionine + Succinate (R03260, EC 2.5.1.48). Catalysed by cystathionine gamma-synthase: metB (ACSJGL_19320).
6) From the product of step 3: L-Homoserine => O-Phospho-L-homoserine. ATP + L-Homoserine <=> ADP + O-Phospho-L-homoserine (R01771, EC 2.7.1.39). Catalysed by homoserine kinase: thrB (ACSJGL_00565).
7) O-Phospho-L-homoserine => L-Cystathionine. Reaction R13363.
8) L-Cystathionine => L-Homocysteine. L-Cystathionine + H2O <=> L-Homocysteine + Ammonia + Pyruvate (R01286, EC 4.4.1.13). Catalysed by cysteine-S-conjugate beta-lyase: metC (ACSJGL_16150).
9) L-Homocysteine => L-Methionine. Reaction R00946 or R04405.

## Reaction sequence 5 (genes listed for only part of it)
1) L-Glutamate => N-Acetyl-L-glutamate. Acetyl-CoA + L-Glutamate <=> CoA + N-Acetyl-L-glutamate (R00259, EC 2.3.1.1). Catalysed by amino-acid N-acetyltransferase: argA (ACSJGL_13635).
2) N-Acetyl-L-glutamate => N-Acetyl-L-glutamate 5-phosphate. ATP + N-Acetyl-L-glutamate <=> ADP + N-Acetyl-L-glutamate 5-phosphate (R02649, EC 2.7.2.8). Catalysed by acetylglutamate kinase: argB (ACSJGL_17040).
3) N-Acetyl-L-glutamate 5-phosphate => N-Acetyl-L-glutamate 5-semialdehyde. N-Acetyl-L-glutamate 5-semialdehyde + Orthophosphate + NADP+ <=> N-Acetyl-L-glutamate 5-phosphate + NADPH + H+ (R03443, EC 1.2.1.38). Catalysed by N-acetyl-gamma-glutamyl-phosphate reductase: argC (ACSJGL_17045).
4) N-Acetyl-L-glutamate 5-semialdehyde => N-Acetylornithine. N-Acetylornithine + 2-Oxoglutarate <=> N-Acetyl-L-glutamate 5-semialdehyde + L-Glutamate (R02283, EC 2.6.1.11). Catalysed by acetylornithine/N-succinyldiaminopimelate aminotransferase: argD.
5) N-Acetylornithine + Carbamoyl phosphate => N-Acetyl-L-citrulline. Reaction R07245.
6) N-Acetyl-L-citrulline => L-Citrulline. Reaction R09107.
7) L-Citrulline + L-Aspartate => N-(L-Arginino)succinate. Reaction R01954 (argG), as in step 2 of reaction sequence 2.
8) N-(L-Arginino)succinate => L-Arginine + Fumarate. Reaction R01086 (argH), as in step 3 of reaction sequence 2.

## Reaction sequence 6 (genes listed for only part of it)
1) Glycerone phosphate <=> D-Glyceraldehyde 3-phosphate. D-Glyceraldehyde 3-phosphate <=> Glycerone phosphate (R01015, EC 5.3.1.1). Catalysed by triosephosphate isomerase (TIM): tpiA (ACSJGL_19230).
2) D-Glyceraldehyde 3-phosphate <=> 3-Phospho-D-glyceroyl phosphate. D-Glyceraldehyde 3-phosphate + Orthophosphate + NAD+ <=> 3-Phospho-D-glyceroyl phosphate + NADH + H+ (R01061, EC 1.2.1.12). Catalysed by glyceraldehyde 3-phosphate dehydrogenase (phosphorylating): gapA (ACSJGL_08925).
3) 3-Phospho-D-glyceroyl phosphate <=> 3-Phospho-D-glycerate. ATP + 3-Phospho-D-glycerate <=> ADP + 3-Phospho-D-glyceroyl phosphate (R01512, EC 2.7.2.3). Catalysed by phosphoglycerate kinase: pgk (ACSJGL_00425).
4) 3-Phospho-D-glycerate <=> 2-Phospho-D-glycerate. 2-Phospho-D-glycerate <=> 3-Phospho-D-glycerate (R01518, EC 5.4.2.11). Catalysed by 2,3-bisphosphoglycerate-dependent phosphoglycerate mutase: gpmA (ACSJGL_12040); 2,3-bisphosphoglycerate-dependent phosphoglycerate mutase: gpmB (ACSJGL_00530).
5) 2-Phospho-D-glycerate <=> Phosphoenolpyruvate. Reaction R00658.
6) Phosphoenolpyruvate => Pyruvate. ATP + Pyruvate <=> ADP + Phosphoenolpyruvate (R00200, EC 2.7.1.40). Catalysed by pyruvate kinase: pykF (ACSJGL_06170), pyk (ACSJGL_09525).

## Reaction sequence 7 (genes listed for only part of it)
1) 3-Phospho-D-glycerate <=> 3-Phosphonooxypyruvate. Reaction R01513.
2) 3-Phosphonooxypyruvate <=> O-Phospho-L-serine. O-Phospho-L-serine + 2-Oxoglutarate <=> 3-Phosphonooxypyruvate + L-Glutamate (R04173, EC 2.6.1.52). Catalysed by phosphoserine aminotransferase: serC (ACSJGL_10015).
3) O-Phospho-L-serine => L-Serine. O-Phospho-L-serine + H2O <=> L-Serine + Orthophosphate (R00582, EC 3.1.3.3). Catalysed by phosphoserine phosphatase: serB (ACSJGL_15645).

## Reaction sequence 8 (genes listed for only part of it)
1) Chorismate <=> Prephenate (R01715, EC 5.4.99.5). Catalysed by chorismate mutase / prephenate dehydratase: pheA (ACSJGL_02865); chorismate mutase / prephenate dehydrogenase: tyrA (ACSJGL_02860).
2) Prephenate => Phenylpyruvate. Prephenate <=> Phenylpyruvate + H2O + CO2 (R01373, EC 4.2.1.51). Catalysed by chorismate mutase / prephenate dehydratase: pheA.
3) Phenylpyruvate => L-Phenylalanine. Reaction R00694.

## Reaction sequence 9 (genes listed for only part of it)
1) L-Glutamate => L-Glutamyl 5-phosphate. ATP + L-Glutamate <=> ADP + L-Glutamyl 5-phosphate (R00239, EC 2.7.2.11). Catalysed by glutamate 5-kinase: proB (ACSJGL_02355).
2) L-Glutamyl 5-phosphate => L-Glutamate 5-semialdehyde. L-Glutamate 5-semialdehyde + Orthophosphate + NADP+ <=> L-Glutamyl 5-phosphate + NADPH + H+ (R03313, EC 1.2.1.41). Catalysed by glutamate-5-semialdehyde dehydrogenase: proA (ACSJGL_02360).
3) L-Glutamate 5-semialdehyde => (S)-1-Pyrroline-5-carboxylate. L-Glutamate 5-semialdehyde <=> (S)-1-Pyrroline-5-carboxylate + H2O (R03314). Non-enzymatic.
4) (S)-1-Pyrroline-5-carboxylate => L-Proline. Reaction R01251.

## Further reactions
  Pyruvate => (S)-2-Acetolactate. (S)-2-Acetolactate + CO2 <=> 2 Pyruvate (R00226, EC 2.2.1.6). Catalysed by acetolactate synthase I/II/III large subunit: ilvI (ACSJGL_00865); acetolactate synthase I/III small subunit: ilvN (ACSJGL_00775), ilvN (ACSJGL_00870); acetolactate synthase II small subunit: ilvM (ACSJGL_19475).
  2-Oxobutanoate => (S)-2-Aceto-2-hydroxybutanoate. Pyruvate + 2-Oxobutanoate <=> (S)-2-Aceto-2-hydroxybutanoate + CO2 (R08648, EC 2.2.1.6). Catalysed by acetolactate synthase I/II/III large subunit: ilvI; acetolactate synthase I/III small subunit: ilvN; acetolactate synthase II small subunit: ilvM.
  2-Dehydro-3-deoxy-D-arabino-heptonate 7-phosphate => 3-Dehydroquinate. 2-Dehydro-3-deoxy-D-arabino-heptonate 7-phosphate <=> 3-Dehydroquinate + Orthophosphate (R03083, EC 4.2.3.4). Catalysed by 3-dehydroquinate synthase: aroB (ACSJGL_20180).
  3-Dehydroquinate => 3-Dehydroshikimate. 3-Dehydroquinate <=> 3-Dehydroshikimate + H2O (R03084, EC 4.2.1.10). Catalysed by 3-dehydroquinate dehydratase II: aroQ (ACSJGL_16630).
  L-Methionine => S-Adenosyl-L-methionine. Orthophosphate + Diphosphate + S-Adenosyl-L-methionine <=> ATP + L-Methionine + H2O (R00177, EC 2.5.1.6). Catalysed by S-adenosylmethionine synthetase: metK (ACSJGL_00395).
  S-Adenosyl-L-homocysteine => S-Ribosyl-L-homocysteine. S-Adenosyl-L-homocysteine + H2O <=> S-Ribosyl-L-homocysteine + Adenine (R00194, EC 3.2.2.9). Catalysed by adenosylhomocysteine nucleosidase: mtnN (ACSJGL_03135).
  Chorismate => Anthranilate. Chorismate + Ammonia <=> Anthranilate + Pyruvate + H2O (R00985, EC 4.1.3.27). Catalysed by anthranilate synthase component I: ACSJGL_08705.
  Chorismate => Anthranilate. Chorismate + L-Glutamine <=> Anthranilate + Pyruvate + L-Glutamate (R00986, EC 4.1.3.27). Catalysed by anthranilate synthase component I: ACSJGL_08705.
  D-Ribulose 5-phosphate <=> D-Ribose 5-phosphate. D-Ribose 5-phosphate <=> D-Ribulose 5-phosphate (R01056, EC 5.3.1.6). Catalysed by ribose 5-phosphate isomerase A: rpiA (ACSJGL_00485).
  D-Fructose 6-phosphate <=> D-Fructose 1,6-bisphosphate. ATP + D-Fructose 6-phosphate <=> ADP + D-Fructose 1,6-bisphosphate (R00756, EC 2.7.1.11). Catalysed by 6-phosphofructokinase 1: pfkA (ACSJGL_19210).
  (R)-2-Methylmalate => 2-Methylmaleate. (R)-2-Methylmalate <=> 2-Methylmaleate + H2O (R03896, EC 4.2.1.35). Catalysed by 3-isopropylmalate/(R)-2-methylmalate dehydratase small subunit: leuD (ACSJGL_00840).
  2-Methylmaleate => D-erythro-3-Methylmalate. 2-Methylmaleate + H2O <=> D-erythro-3-Methylmalate (R03898, EC 4.2.1.35). Catalysed by 3-isopropylmalate/(R)-2-methylmalate dehydratase small subunit: leuD.
  D-erythro-3-Methylmalate => 2-Oxobutanoate. 2-Oxobutanoate + CO2 + NADH + H+ <=> D-erythro-3-Methylmalate + NAD+ (R00994, EC 1.1.1.85). Catalysed by 3-isopropylmalate dehydrogenase: leuB (ACSJGL_00850).
  Prephenate => 3-(4-Hydroxyphenyl)pyruvate. Prephenate + NAD+ <=> 3-(4-Hydroxyphenyl)pyruvate + CO2 + NADH + H+ (R01728, EC 1.3.1.12). Catalysed by chorismate mutase / prephenate dehydrogenase: tyrA.
  L-Arogenate => L-Phenylalanine. L-Arogenate <=> L-Phenylalanine + H2O + CO2 (R00691, EC 4.2.1.51). Catalysed by chorismate mutase / prephenate dehydratase: pheA.
  L-Serine => O-Acetyl-L-serine. L-Serine + Acetyl-CoA <=> O-Acetyl-L-serine + CoA (R00586, EC 2.3.1.30). Catalysed by serine O-acetyltransferase: cysE (ACSJGL_17140).
  D-Ribose 5-phosphate => 5-Phospho-alpha-D-ribose 1-diphosphate. ATP + D-Ribose 5-phosphate <=> AMP + 5-Phospho-alpha-D-ribose 1-diphosphate (R01049, EC 2.7.6.1). Catalysed by ribose-phosphate pyrophosphokinase: prs (ACSJGL_08230).
  D-erythro-1-(Imidazol-4-yl)glycerol 3-phosphate => 3-(Imidazol-4-yl)-2-oxopropyl phosphate. D-erythro-1-(Imidazol-4-yl)glycerol 3-phosphate <=> 3-(Imidazol-4-yl)-2-oxopropyl phosphate + H2O (R03457, EC 4.2.1.19). Catalysed by imidazoleglycerol-phosphate dehydratase / histidinol-phosphatase: hisB (ACSJGL_09970).
  L-Histidinol phosphate => L-Histidinol. L-Histidinol phosphate + H2O <=> L-Histidinol + Orthophosphate (R03013, EC 3.1.3.15). Catalysed by imidazoleglycerol-phosphate dehydratase / histidinol-phosphatase: hisB; histidinol-phosphatase: hisN (ACSJGL_08175).
  alpha-Isopropylmalate => (2R,3S)-3-Isopropylmalate. (2R,3S)-3-Isopropylmalate <=> alpha-Isopropylmalate (R10170, EC 4.2.1.33). Catalysed by 3-isopropylmalate/(R)-2-methylmalate dehydratase small subunit: leuD.
  (2R,3S)-3-Isopropylmalate => 4-Methyl-2-oxopentanoate. (2R,3S)-3-Isopropylmalate + NAD+ <=> 4-Methyl-2-oxopentanoate + CO2 + NADH + H+ (R10052, EC 1.1.1.85). Catalysed by 3-isopropylmalate dehydrogenase: leuB.
  L-Aspartate => L-Asparagine. ATP + L-Aspartate + L-Glutamine + H2O <=> AMP + Diphosphate + L-Asparagine + L-Glutamate (R00578, EC 6.3.5.4). Catalysed by asparagine synthase (glutamine-hydrolysing): asnB (ACSJGL_12350).
  L-Glutamate => L-Glutamine. ATP + L-Glutamate + Ammonia <=> ADP + Orthophosphate + L-Glutamine (R00253, EC 6.3.1.2). Catalysed by glutamine synthetase: glnA (ACSJGL_18100).
  L-Glutamine => L-Glutamate. 2 L-Glutamate + NADP+ <=> L-Glutamine + 2-Oxoglutarate + NADPH + H+ (R00114, EC 1.4.1.13). Catalysed by glutamate synthase (NADPH) large chain: gltB (ACSJGL_16365).
  O-Acetyl-L-serine => S-Sulfo-L-cysteine. O-Acetyl-L-serine + Thiosulfate <=> S-Sulfo-L-cysteine + Acetate (R03132, EC 2.5.1.144). Catalysed by S-sulfo-L-cysteine synthase (O-acetyl-L-serine-dependent): cysM (ACSJGL_14075).
  L-Histidinol => L-Histidine. L-Histidinol + 2 NAD+ + H2O <=> L-Histidine + 2 NADH + 2 H+ (R01158, EC 1.1.1.23). Catalysed by histidinol dehydrogenase: hisD (ACSJGL_09960).

The pathway described above: Biosynthesis of amino acids - Pectobacterium sinaloense
KEGG pathway psia01230
Class: Pathway map

## Modules complete in this genome
  Histidine biosynthesis, PRPP => histidine (M00026)
  Citrate cycle, first carbon oxidation, oxaloacetate => 2-oxoglutarate (M00010)
  PRPP biosynthesis, ribose-5P => PRPP (M00005)
  Pentose phosphate pathway, non-oxidative phase, fructose-6P => ribose-5P (M00007)
  Lysine biosynthesis, succinyl-DAP pathway, aspartate => lysine (M00016)
  Isoleucine biosynthesis, threonine => 2-oxobutanoate => isoleucine (M00570)
  Arginine biosynthesis, ornithine => arginine (M00844)
